Path2Models BMID000000142441: Tyrosine metabolism
Organism: Pseudomonas aeruginosa M18
28 reactions and 25 genes.
The model assigns no subsystems; reactions are grouped by the KEGG pathway of their KEGG reaction, so a group may be only a fragment of its pathway. Arrows are two-way because the pipeline did not curate directions.

reaction | equation | compartment | EC | gene rule | PMID
MNXR7211_i: Gentisate:oxygen 1,2-oxidoreductase (decyclizing) | H(+) + 3-maleylpyruvate ⇌ dioxygen + 2,5-dihydroxybenzoate | intracellular | 1.13.11.4 | PAM18_2569 | -
MNXR120_i: 4-Hydroxyphenylpyruvate:oxygen oxidoreductase (hydroxylating,decarboxylating) | CO(2) + homogentisate ⇌ 3-(4-hydroxyphenyl)pyruvate + dioxygen | intracellular | 1.13.11.27 | PAM18_0238 or PAM18_4174 | -
MNXR32524_i: L-tyrosine:2-oxoglutarate aminotransferase | 2-oxoglutarate + L-tyrosine zwitterion ⇌ 3-(4-hydroxyphenyl)pyruvate + L-glutamate | intracellular | 2.6.1.1, 2.6.1.5, 2.6.1.57, 2.6.1.9 | PAM18_1807 or PAM18_2507 or PAM18_4538 or PAM18_1824 or PAM18_4169 | -
MNXR14134_i: L-Tyrosine:oxygen oxidoreductase (deaminating) | H(+) + H2O + dioxygen + L-tyrosine zwitterion ⇌ H(+) + NH4(+) + 3-(4-hydroxyphenyl)pyruvate + hydrogen peroxide | intracellular | 1.4.3.2 | PAM18_1807 or PAM18_1824 or PAM18_2507 or PAM18_4169 or PAM18_4538 | -
MNXR18726_i: L-tyrosine:pyruvate aminotransferase | pyruvate + L-tyrosine zwitterion ⇌ 3-(4-hydroxyphenyl)pyruvate + L-alanine zwitterion | intracellular | 2.6.1.58 | PAM18_1807 or PAM18_1824 or PAM18_2507 or PAM18_4169 or PAM18_4538 | -
MNXR55694_i: L-Normetanephrine:oxygen oxidoreductase (deaminating) (copper-containing) | H2O + dioxygen + L-Normetanephrine ⇌ NH4(+) + 3-methoxy-4-hydroxyphenylglycolaldehyde + hydrogen peroxide | intracellular | 1.4.3.4 | PAM18_0421 | -
MNXR56292_i: L-Metanephrine:oxygen oxidoreductase (deaminating) (flavin-containing) | H(+) + H2O + dioxygen + Metanephrine ⇌ H(+) + 3-methoxy-4-hydroxyphenylglycolaldehyde + hydrogen peroxide + methylammonium | intracellular | 1.4.3.4 | PAM18_0421 | -
MNXR54917_i: 4-[(1R)-1-Hydroxy-2-(methylamino)ethyl]-1,2-benzenediol:oxygen oxidoreductase(deaminating)(flavin-containing) | H2O + R-adrenaline + dioxygen ⇌ 3,4-dihydroxymandelaldehyde + hydrogen peroxide + methylammonium | intracellular | 1.4.3.4 | PAM18_0421 | -
MNXR54918_i: 4-[(1R)-2-Amino-1-hydroxyethyl]-1,2-benzenediol:oxygen oxidoreductase(deaminating)(flavin-containing) | H(+) + H2O + dioxygen + noradrenaline ⇌ H(+) + NH4(+) + 3,4-dihydroxymandelaldehyde + hydrogen peroxide | intracellular | 1.4.3.4 | PAM18_0421 | -
MNXR111_i: 3,4-dihydroxyphenylethyleneglycol:NAD+ oxidoreductase | 3,4-dihydroxyphenylethyleneglycol + NAD(+) ⇌ H(+) + NADH(2-) + 3,4-dihydroxymandelaldehyde | intracellular | 1.1.1.1 | PAM18_1317 or PAM18_5547 | -
MNXR10295_i: 4-hydroxyphenylacetate,NADH:oxygen oxidoreductase (3-hydroxylating) | H2O + (3,4-dihydroxyphenyl)acetate + NAD(+) ⇌ H(+) + NADH(2-) + dioxygen + 4-hydroxyphenylacetate | intracellular | 1.14.14.9 | PAM18_0848 or PAM18_0849 | -
MNXR15304_i: 3-Hydroxyphenylacetate,NADH:oxygen oxidoreductase (3-hydroxylating) | H2O + (3,4-dihydroxyphenyl)acetate + NAD(+) ⇌ H(+) + NADH(2-) + 3-hydroxyphenylacetate + dioxygen | intracellular | 1.14.14.9 | PAM18_0848 or PAM18_0849 | -
MNXR56603_i: 5-carboxymethyl-2-hydroxymuconic-semialdehyde:NAD+ oxidoreductase | 2 H(+) + NADH(2-) + (3E)-5-oxopent-3-ene-1,2,5-tricarboxylate ⇌ 5-Carboxymethyl-2-hydroxymuconic semialdehyde + H2O + NAD(+) | intracellular | 1.1.1.312, 1.2.1.45, 1.2.1.60 | PAM18_0816 | -
MNXR56777_i: 3,4-Dihydroxyphenylacetate:oxygen 2,3-oxidoreductase (decyclizing) | H(+) + 5-Carboxymethyl-2-hydroxymuconic semialdehyde ⇌ dioxygen + (3,4-dihydroxyphenyl)acetate | intracellular | 1.13.11.15 | PAM18_0815 | -
MNXR222_i: 4-(2-Aminoethyl)-1,2-benzenediol:oxygen oxidoreductase(deaminating)(flavin-containing) | H2O + dopamine + dioxygen ⇌ 3,4-dihydroxyphenylacetaldehyde + NH4(+) + hydrogen peroxide | intracellular | 1.4.3.21, 1.4.3.4, 1.4.3.6, 1.4.9.2 | PAM18_0421 | -
MNXR179_i: 3-Methoxytyramine:oxygen oxidoreductase (deaminating) (copper-containing) | H2O + 3-methoxytyramine + dioxygen ⇌ NH4(+) + hydrogen peroxide + (4-hydroxy-3-methoxyphenyl)acetaldehyde | intracellular | 1.4.3.4 | PAM18_0421 | -
MNXR5174_i: Tyramine:oxygen oxidoreductase(deaminating)(flavin-containing) | H2O + dioxygen + tyramine ⇌ NH4(+) + hydrogen peroxide + (4-hydroxyphenyl)acetaldehyde | intracellular | 1.4.3.21, 1.4.3.22, 1.4.3.4, 1.4.3.6, 1.4.9.2 | PAM18_0421 | -
MNXR2959_i: Homogentisate:oxygen 1,2-oxidoreductase (decyclizing) | H(+) + 4-maleylacetoacetate ⇌ homogentisate + dioxygen | intracellular | 1.13.11.5 | PAM18_3036 | -
MNXR59642_i: 5-carboxymethyl-2-hydroxymuconic-semialdehyde:NADP+ oxidoreductase | H(+) + H(+) + (3E)-5-oxopent-3-ene-1,2,5-tricarboxylate + NADPH ⇌ 5-Carboxymethyl-2-hydroxymuconic semialdehyde + H2O + NADP(+) | intracellular | 1.1.1.312, 1.2.1.45 | PAM18_0816 | -
MNXR3379_i: 4-Maleylacetoacetate cis-trans-isomerase | 4-maleylacetoacetate ⇌ 4-fumarylacetoacetate(2-) | intracellular | 5.2.1.2 | PAM18_3038 | -
MNXR2339_i: 4-fumarylacetoacetate fumarylhydrolase | H2O + 4-fumarylacetoacetate(2-) ⇌ H(+) + acetoacetate + fumarate(2-) | intracellular | 3.7.1.2 | PAM18_3037 | -
MNXR14732_i: 3-fumarylpyruvate fumarylhydrolase | H2O + 3-fumarylpyruvate ⇌ H(+) + pyruvate + fumarate(2-) | intracellular | 3.7.1.-, 3.7.1.20, 3.7.1.5 | PAM18_2568 | -
MNXR59271_i: 4-hydroxy-2-oxo-heptandioate succinate semialdehyde-lyase (pyruvate-forming) | 4-oxobutanoate + pyruvate ⇌ 4-hydroxy-2-ketopimelate | intracellular | 4.1.2.-, 4.1.2.n4 | PAM18_0811 | -
MNXR59732_i: R04895 | 2-oxohept-3-enedioate + H2O ⇌ 4-hydroxy-2-ketopimelate | intracellular | 4.2.1.- | PAM18_0812 | -
MNXR59607_i: R04131 | H2O + 2-Oxohept-3-enedioate ⇌ 4-hydroxy-2-ketopimelate | intracellular | 4.2.1.- | PAM18_0812 | -
MNXR41530_i: 5-Carboxymethyl-2-hydroxymuconate delta2,delta4-2-oxo,delta3-isomerase | (3E)-5-oxopent-3-ene-1,2,5-tricarboxylate ⇌ 5-Carboxy-2-oxohept-3-enedioate | intracellular | 5.3.3.10 | PAM18_0814 or PAM18_3079 | -
MNXR41531_i: 5-oxopent-3-ene-1,2,5-tricarboxylate carboxy-lyase | H(+) + 5-Carboxy-2-oxohept-3-enedioate ⇌ CO(2) + 2-oxohept-3-enedioate | intracellular | 4.1.1.68 | PAM18_0817 or PAM18_0818 | -
MNXR41433_i: R04134 | 2-oxohept-3-enedioate ⇌ 2-Oxohept-3-enedioate | intracellular | 5.3.3.- | PAM18_0817 or PAM18_0818 | -

Genes: PAM18_0238, PAM18_4174, PAM18_0421, PAM18_1317, PAM18_5547, PAM18_2569, PAM18_3038, PAM18_3036, PAM18_0815, PAM18_0848, PAM18_0849, PAM18_0814, PAM18_3079, PAM18_0817, PAM18_0818, PAM18_0812, PAM18_0811, PAM18_0816, PAM18_1807, PAM18_2507, PAM18_4538, PAM18_1824, PAM18_4169, PAM18_3037, PAM18_2568